Reactions with no subsystem in Roseobacter litoralis
Subsystem of Roseobacter-litoralis-strain-B14 (27410/27410-2020-group-project-group11_-roseobacter), a genome-scale metabolic model of Roseobacter litoralis. It holds 23 reactions and 16 genes.

1. Alcohol dehydrogenase (propanol), EC 1.1.1.202
   NAD+ + 1-Propanol <=> H+ + NADH + Propanal  (cytosol)
   Genes: WP_187432138.1

2. Arsenate reductase (thioredoxin), EC 1.20.4.4
   Arsenate + Reduced thioredoxin => Arsenite + H2O + Oxidized thioredoxin  (cytosol)
   Genes: WP_187428903.1

3. 3 hydroxyacyl CoA dehydratase  3 hydroxydodecanoyl CoA
   (S)-3-Hydroxydodecanoyl-CoA <=> H2O + Trans Dodec 2 enoyl CoA  (cytosol)
   Genes: WP_187428560.1

4. NAD(P)H-flavin oxidoreductase, EC 1.5.1.39
   Reduced FMN + NADP+ => FMN + H+ + NADPH  (cytosol)
   Genes: WP_187429355.1

5. Flavodoxin reductase (NADPH), EC 1.19.1.1, 1.19.1.
   H+ + NADPH + Flavodoxin (oxidized) - obsolete => NADP+ + Flavodoxin (reduced) - obsolete  (cytosol)
   Genes: WP_187429429.1 or WP_187430413.1

6. Glutaredoxin reductase, EC 1.8.4.2
   Glutaredoxin (oxidized) + 2 Reduced glutathione => Glutaredoxin (reduced) + Oxidized glutathione  (cytosol)
   Genes: WP_187428444.1

7. SCYSSL
   2 Reduced glutathione + S-Sulfo-L-cysteine <=> L-Cysteine + Oxidized glutathione + H+ + Sulfite  (cytosol)

8. Biomass reaction
   0.000215957 10-Formyltetrahydrofolate + 0.497466 L-Alanine + 0.000215957 S-Adenosyl-L-methionine + 0.286451 L-Arginine + 0.233442 L-Asparagine + 0.233442 L-Aspartate + 52.4155 ATP + 0.00504062 Calcium + 0.00504062 Chloride + 0.000557809 CoA + 9.68419e-05 Co2+ + 0.129292 CTP + 0.000686609 Cu2+ + 0.0886878 L-Cysteine + 0.0253397 DATP + 0.0261638 DCTP + 0.0261638 DGTP + 0.0253397 DTTP + 0.000215957 FAD + 0.00650293 Fe2+ + 0.00756142 Fe3+ + 0.254849 L-Glutamine + 0.254849 L-Glutamate + 0.59329 Glycine + 0.208303 GTP + 47.0666 H2O + 0.0917461 L-Histidine + 0.281354 L-Isoleucine + 0.189029 Potassium + 0.436303 L-Leucine + 0.332324 L-Lysine + 0.148832 L-Methionine + 0.00840103 Magnesium + 0.000215957 5,10-Methylenetetrahydrofolate + 0.000669178 Mn2+ + 9.68419e-05 Menaquinol 8 + 0.00177318 NAD+ + 0.000432883 NADP+ + 0.179414 L-Phenylalanine + 0.214074 L-Proline + 0.000215957 Pyridoxal 5'-phosphate + 0.000215957 Riboflavin + 0.208977 L-Serine + 0.004201 Sulfate + 0.000215957 5,6,7,8-Tetrahydrofolate + 0.000215957 Thiamine diphosphate + 0.245675 L-Threonine + 0.0550478 L-Tryptophan + 0.133541 L-Tyrosine + 0.0968419 Undecaprenyl-diphospho-N-acetylmuramoyl-(N-acetylglucosamine)-L-ala-D-glu-meso-2,6-diaminopimeloyl-D-ala-D-ala + 0.139553 UTP + 0.409798 L-Valine + 0.000330231 Zinc => 52.2462 ADP + 52.2462 H+ + 52.242 Phosphate + 0.749462 Diphosphate  (cytosol)

9. 3 hydroxyacyl CoA dehydrogenase  acetoacetyl CoA
   Acetoacetyl-CoA + H+ + NADH <=> NAD+ + S 3 Hydroxybutyryl CoA  (cytosol)
   Genes: WP_187429096.1

10. 3 hydroxyacyl CoA dehydratase  3 hydroxybutanoyl CoA
   S 3 Hydroxybutyryl CoA <=> Crotonoyl-CoA + H2O  (cytosol)
   Genes: WP_187428560.1

11. Acetohydroxy acid isomeroreductase, EC 1.1.1.86
   (S)-2-Acetolactate + H+ + NADPH => (R)-2,3-Dihydroxy-3-methylbutanoate + NADP+  (cytosol)
   Genes: WP_187431166.1

12. 3-ketoacyl-CoA thiolase, EC 2.3.1.9
   3-Oxohexanoyl-CoA + CoA => Acetyl-CoA + Butanoyl-CoA  (cytosol)
   Genes: WP_187428205.1

13. Hydroxymethylglutaryl CoA synthase (ir), EC 2.3.3.10
   Acetoacetyl-CoA + Acetyl-CoA + H2O => CoA + H+ + Hydroxymethylglutaryl CoA C27H39N7O20P3S  (cytosol)

14. Nitrogenase
   16 ATP + 16 H2O + 4 Ferredoxin (reduced form 4:2) + Nitrogen => 16 ADP + 6 H+ + H2 + 2 Ammonium + 16 Phosphate + 4 Ferredoxin (oxidized form 4:2)  (cytosol)
   Genes: WP_187429580.1

15. ECHH 0
   H2 + 2 Ferredoxin (oxidized) 2[4Fe-4S] <=> 2 H+ + 2 Ferredoxin (reduced) 2[4Fe-4S]  (cytosol)

16. NADH oxidase, EC 1.6.3.3
   H+ + NADH + O2 => Hydrogen peroxide + NAD+  (cytosol)
   Genes: WP_187430362.1

17. OP4ENH3, EC 4.2.1.80
   H2O + 2-Oxopent-4-enoate => 4-Hydroxy-2-oxopentanoate  (cytosol)

18. Phosphoglycerate kinase
   3-Phospho-D-glyceroyl phosphate + ADP <=> 3-Phospho-D-glycerate + ATP  (cytosol)
   Genes: WP_187431302.1

19. Phosphoglycerate mutase, EC 5.4.2.12
   3-Phospho-D-glycerate <=> D-Glycerate 2-phosphate  (cytosol)
   Genes: WP_187429310.1

20. Xylose isomerase, EC 5.3.1.5
   D-Fructose => D-Glucose  (cytosol)
   Genes: WP_187428818.1

21. Cystathionine g lyase
   H2O + L Cystathionine => 2-Oxobutanoate + L-Cysteine + Ammonium  (cytosol)
   Genes: WP_187430734.1

22. Cystathionine b lyase
   H2O + L Cystathionine => L-Homocysteine + Ammonium + Pyruvate  (cytosol)
   Genes: WP_187430734.1

23. Cystathionine b synthase
   L-Homocysteine + L-Serine => H2O + L Cystathionine  (cytosol)

Genes: WP_187432138.1, WP_187428903.1, WP_187430734.1, WP_187428560.1, WP_187429355.1, WP_187429429.1, WP_187430413.1, WP_187428444.1, WP_187429096.1, WP_187431166.1, WP_187428205.1, WP_187429580.1, WP_187430362.1, WP_187431302.1, WP_187429310.1, WP_187428818.1